CoA synthesis in Staphylococcus aureus M1578
Subsystem of AGORA2 Staphylococcus aureus M1578, a genome-scale metabolic model of Staphylococcus aureus M1578, version 2.01. It holds 11 reactions and 10 genes.

- apoprotein + Coenzyme A => acyl carrier protein + proton + adenosine 3,5-bismonophosphate(4-) in the cytosol. acyl-carrier protein synthase (EC 2.7.8.7), encoded by UES_RS14110. MetaNetX MNXR81542.
- 3-methyl-2-oxobutanoate + Water + 5,10-Methylenetetrahydrofolate => 2-Dehydropantoate + 5,6,7,8-Tetrahydrofolate in the cytosol. 3-methyl-2-oxobutanoate hydroxymethyltransferase (EC 2.1.2.11), encoded by 1158506.3.2505.peg. MetaNetX MNXR3626.
- 2-Dehydropantoate + proton + Nicotinamide adenine dinucleotide phosphate - reduced => Nicotinamide adenine dinucleotide phosphate + (R)-Pantoate in the cytosol. 2-dehydropantoate 2-reductase (EC 1.1.1.169), encoded by 1158506.3.2351.peg or 1158506.3.2506.peg.
- beta-alanine + ATP + (R)-Pantoate => AMP + proton + (R)-Pantothenate + Diphosphate in the cytosol. pantothenate synthase (EC 6.3.2.1), encoded by 1158506.3.2504.peg. MetaNetX MNXR4088.
- ATP + (R)-Pantothenate => D-4-Phosphopantothenate + ADP + proton in the cytosol. Pantothenate Kinase (EC 2.7.1.33), encoded by 1158506.3.2040_8.peg. Rhea 16376; KEGG R03018; MetaNetX MNXR103050.
- D-4-Phosphopantothenate + ATP + L-cysteine => N-((R)-4-Phosphopantothenoyl)-L-cysteine + AMP + proton + Diphosphate in the cytosol. Phosphopantothenate-Cysteine Ligase (EC 6.3.2.-, 6.3.2.5), encoded by UES_RS09725. Rhea 25159; KEGG R04230; MetaNetX MNXR103120.
- N-((R)-4-Phosphopantothenoyl)-L-cysteine + proton => Carbon dioxide + Pantetheine 4-phosphate in the cytosol. Phosphopantothenoylcysteine Decarboxylase (EC 4.1.1.36), encoded by 1158506.3.1115.peg. Rhea 16796; KEGG R03269; MetaNetX MNXR103098.
- ATP + proton + Pantetheine 4-phosphate => Dephospho-CoA + Diphosphate in the cytosol. Phosphopantetheine Adenylyltransferase (Ec 2.7.7.3), encoded by 1158506.3.1025_15.peg. MetaNetX MNXR4514.
- ATP + Dephospho-CoA => ADP + Coenzyme A + proton in the cytosol. Dephospho Coenzyme A Kinase (EC 2.7.1.24), encoded by 1158506.3.1595_12.peg. Rhea 18248; KEGG R00130; MetaNetX MNXR97762.
- ATP + pantetheine <=> ADP + proton + Pantetheine 4-phosphate in the cytosol. ATP:Pantothenate 4-Phosphotransferase (EC 2.7.1.33), encoded by 1158506.3.2040_8.peg. MetaNetX MNXR5843.
- D-4-Phosphopantothenate + CTP + L-cysteine => N-((R)-4-Phosphopantothenoyl)-L-cysteine + CMP + proton + Diphosphate in the cytosol. (R)-4-Phosphopantothenate:L-Cysteine Ligase Ec:6.3.2.5, encoded by 1158506.3.1115.peg. MetaNetX MNXR4400.

Genes: UES_RS14110, 1158506.3.1595_12.peg, 1158506.3.2351.peg, 1158506.3.2506.peg, 1158506.3.2505.peg, 1158506.3.2504.peg, 1158506.3.2040_8.peg, 1158506.3.1115.peg, UES_RS09725, 1158506.3.1025_15.peg